Model Exported from COBRA Toolbox (emilpaulitz/PCM): Redox cofactors
Organism: an organism or community that the file does not name
3 reactions and 2 genes.

reaction | equation | compartment | EC | gene rule | PMID
Alternative NAD(P)H-ubiquinone oxidoreductase C1 | O2, oxygen + 2 Plastoquinol-9 → 2 H2O, water + 2 Plastoquinone-9 | chloroplast | 1.10.3.11 | ATAre_6_4G29310 | -
Alternative NAD(P)H-ubiquinone oxidoreductase C1 | NADH + H+, proton + Plastoquinone-9 → Plastoquinol-9 + NAD+ | chloroplast | 1.6.5.9 | ATAre_6_5G17480 | -
Alternative NAD(P)H-ubiquinone oxidoreductase C1 | NADPH + H+, proton + Plastoquinone-9 → NADP+ + Plastoquinol-9 | chloroplast | 1.6.5.9 | ATAre_6_5G17480 | -